Vitamin B2 metabolism in Escherichia coli P0304777 11
Subsystem of AGORA2 Escherichia coli P0304777 11, a genome-scale metabolic model of Escherichia coli P0304777 11, version 2.01. It holds 14 reactions and 13 genes.

- D-ribulose 5-phosphate(2-) -> 3,4-dihydroxy-2-butanone 4-phosphate + Formate + H+ in the cytosol. 3,4-Dihydroxy-2-butanone-4-phosphate synthase (EC 4.1.99.12), encoded by 1116172.3.3674_6.peg.
- 4-(1-D-Ribitylamino)-5-aminouracil + 3,4-dihydroxy-2-butanone 4-phosphate -> 6,7-Dimethyl-8-(1-D-ribityl)lumazine + 2 H2O + phosphate in the cytosol. riboflavin synthase (EC 2.5.1.9), encoded by 1116172.3.793_8.peg.
- 2 6,7-Dimethyl-8-(1-D-ribityl)lumazine -> 4-(1-D-Ribitylamino)-5-aminouracil + Riboflavin in the cytosol. riboflavin synthase (EC 2.5.1.9), encoded by 1116172.3.2117_10.peg.
- ATP + Riboflavin -> ADP + FMN + H+ in the cytosol. Riboflavin Kinase (EC 2.7.1.26), encoded by 1116172.3.409_19_17.peg.
- ATP + FMN + H+ -> FAD + Diphosphate in the cytosol. FMN Adenylyltransferase (EC 2.7.7.2), encoded by 1116172.3.409_19_17.peg.
- FMN + H+ + NADH -> Reduced FMN + NAD+ in the cytosol. FMN reductase (EC 1.5.1.29), encoded by ECP030477711_RS06815.
- 2,5-Diamino-6-(ribosylamino)-4-(3H)-pyrimidinone 5-phosphate + H2O + H+ -> 5-Amino-6-(5-phosphoribosylamino)uracil + Ammonium in the cytosol. diaminohydroxyphosphoribosylaminopryrimidine deaminase (25drapp) (EC 3.5.4.26), encoded by 1116172.3.792_2_5.peg.
- 5-Amino-6-(5-phosphoribosylamino)uracil + H+ + NADPH -> 5-Amino-6-(5-phosphoribitylamino)uracil + NADP+ in the cytosol. 5-amino-6-(5-phosphoribosylamino)uracil reductase (EC 1.1.1.193), encoded by 1116172.3.792_2_5.peg.
- 5-Amino-6-(5-phosphoribitylamino)uracil + H2O -> 4-(1-D-Ribitylamino)-5-aminouracil + phosphate in the cytosol. pyrimidine phosphatase (EC 3.1.3.-), no gene assigned.
- 4 Fe2+ + 4 H+ + O2 -> 4 Fe3+ + 2 H2O in the cytosol. Ferroxidase (EC 1.16.3.1), encoded by ECP030477711_RS01305.
- GTP + 3 H2O -> 2,5-Diamino-6-hydroxy-4-(5-phosphoribosylamino)-pyrimidine + Formate + 2 H+ + Diphosphate in the cytosol. GTP cyclohydrolase II (EC 3.5.4.25), encoded by 1116172.3.1749.peg.
- 2,5-Diamino-6-hydroxy-4-(5-phosphoribosylamino)-pyrimidine + H2O + H+ -> 5-Amino-6-(5-phosphoribosylamino)uracil + Ammonium in the cytosol. diaminohydroxyphosphoribosylaminopyrimidine deaminase (EC 3.5.4.26), encoded by ECP030477711_RS03920 and ECP030477711_RS03920.
- ATP + GTP -> AMP + Guanosine 3-diphosphate 5-triphosphate + H+ in the cytosol. GTP diphosphokinase (EC 2.7.6.5), encoded by ECP030477711_RS16860 or ECP030477711_RS21490.
- H2O + NMN -> phosphate + N-Ribosylnicotinamide in the cytosol. 5-Nucleotidase (dTMP) (EC 3.1.3.35, 3.1.3.5, 3.1.3.89), encoded by ECP030477711_RS04255 or ECP030477711_RS23925.

Genes: 1116172.3.792_2_5.peg, 1116172.3.3674_6.peg, ECP030477711_RS03920, ECP030477711_RS01305, 1116172.3.409_19_17.peg, ECP030477711_RS06815, 1116172.3.1749.peg, ECP030477711_RS16860, ECP030477711_RS21490, ECP030477711_RS04255, ECP030477711_RS23925, 1116172.3.793_8.peg, 1116172.3.2117_10.peg